Biosynthesis of ansamycins in Nakamurella multipartita (strain ATCC 700099 / DSM 44233 / JCM 9543 / Y-104)
Subsystem of Path2Models BMID000000140506, a genome-scale metabolic model of Nakamurella multipartita (strain ATCC 700099 / DSM 44233 / JCM 9543 / Y-104). It holds 1 reaction and 3 genes.
The model assigns no subsystems; reactions are grouped by the KEGG pathway of their KEGG reaction, so a group may be only a fragment of its pathway. Arrows are two-way because the pipeline did not curate directions.

reaction | equation | compartment | EC | gene rule | PMID
sedoheptulose-7-phosphate:D-glyceraldehyde-3-phosphate glycolaldehydetransferase | sedoheptulose 7-phosphate(2-) + 1-deoxy-1-imino-D-erythrose 4-phosphate <=> 3-amino-3-deoxy-D-fructose 6-phosphate + D-ribose 5-phosphate | intracellular | 2.2.1.-, 2.2.1.1 | Namu_2262 or Namu_3347 or Namu_3348 | -